De Novo Triacylglycerol Biosynthesis TG(22:2(13Z,16Z)/18:4(6Z,9Z,12Z,15Z)/22:4(7Z,10Z,13Z,16Z)) (SMP0025175, PW026050)

Organism: Homo sapiens
Category: Metabolite Pathway / Metabolic

Description
A triglyceride (TG, triacylglycerol, TAG, or triacylglyceride) is an ester derived from glycerol and three fatty acids. Triglycerides are the main constituents of body fat in humans and other animals, as well as vegetable fat. They are also present in the blood to enable the bidirectional transference of adipose fat and blood glucose from the liver, and are a major component of human skin oils. (Wikipedia) De novo biosynthesis of triglycerides is also known as the phosphatidic acid pathway, and it is mainly associated with the liver and adipose tissue. All membrane-localized enzymes are coloured dark green in the image. First, dihydroxyacetone phosphate (or glycerone phosphate) from glycolysis is used by the cytosolic enzyme glycerol-3-phosphate dehydrogenase [NAD(+)] to synthesize sn-glycerol 3-phosphate. Second, the mitochondrial outer membrane enzyme glycerol-3-phosphate acyltransferase esterifies an acyl-group to the sn-1 position of sn-glycerol 3-phosphate to form 1-acyl-sn-glycerol 3-phosphate (lysophosphatidic acid or LPA). The next three steps are localized to the endoplasmic reticulum membrane. The enzyme 1-acyl-sn-glycerol-3-phosphate acyltransferase converts LPA into phosphatidic acid (1,2-diacyl-sn-glycerol 3-phosphate) by esterifying an acyl-group to the sn-2 position of the glycerol backbone. Next, magnesium-dependent phosphatidate phosphatase catalyzes the conversion of phosphatidic acid into diacylglycerol. Last, the enzyme diacylglycerol O-acyltransferase synthesizes triacylglycerol from diacylglycerol and a fatty acyl-CoA.

Proteins
Glycerol-3-phosphate acyltransferase 1, mitochondrial (GPAM, Q9HCL2); Glycerol-3-phosphate dehydrogenase [NAD(+)], cytoplasmic (GPD1, P21695); 1-acyl-sn-glycerol-3-phosphate acyltransferase alpha (AGPAT1, Q99943); Diacylglycerol O-acyltransferase 1 (DGAT1, O75907); Phosphatidate phosphatase LPIN1 (LPIN1, Q14693)

Metabolites
Adrenoyl-CoA; Coenzyme A; DG(22:2(13Z,16Z)/18:4(6Z,9Z,12Z,15Z)/0:0); Dihydroxyacetone phosphate; Docosadienoyl-CoA; Glycerol 3-phosphate; Hydrogen Ion; LPA(22:2(13Z,16Z)/0:0); NAD; NADH; PA(22:2(13Z,16Z)/18:4(6Z,9Z,12Z,15Z)); Phosphate; Stearidonoyl-CoA; TG(22:2(13Z,16Z)/18:4(6Z,9Z,12Z,15Z)/22:4(7Z,10Z,13Z,16Z)); Water

Reactions and transport
1. NADH + Dihydroxyacetone phosphate + Hydrogen Ion => NAD + Glycerol 3-phosphate; catalyst: Glycerol-3-phosphate dehydrogenase [NAD(+)], cytoplasmic (GPD1)
2. Docosadienoyl-CoA + Glycerol 3-phosphate => Coenzyme A + LPA(22:2(13Z,16Z)/0:0); catalyst: Glycerol-3-phosphate acyltransferase 1, mitochondrial (GPAM)
3. LPA(22:2(13Z,16Z)/0:0) + Stearidonoyl-CoA => Coenzyme A + PA(22:2(13Z,16Z)/18:4(6Z,9Z,12Z,15Z)); catalyst: 1-acyl-sn-glycerol-3-phosphate acyltransferase alpha (AGPAT1)
4. Water + PA(22:2(13Z,16Z)/18:4(6Z,9Z,12Z,15Z)) => DG(22:2(13Z,16Z)/18:4(6Z,9Z,12Z,15Z)/0:0) + Phosphate; catalyst: Phosphatidate phosphatase LPIN1 (LPIN1)
5. DG(22:2(13Z,16Z)/18:4(6Z,9Z,12Z,15Z)/0:0) + Adrenoyl-CoA => Coenzyme A + TG(22:2(13Z,16Z)/18:4(6Z,9Z,12Z,15Z)/22:4(7Z,10Z,13Z,16Z)); catalyst: Diacylglycerol O-acyltransferase 1 (DGAT1)

Linked pathways
Glycolysis via Dihydroxyacetone phosphate

References
PMID 18238778, PMID 21873652, PMID 16214399, PMID 8944226, PMID 24549054, PMID 7772607, PMID 14702039, PMID 17974005